Reactions with no subsystem in Salmonella schwarzengrund (strain CVM19633) (part 2 of 6)
Subsystem of Path2Models BMID000000141821, a genome-scale metabolic model of Salmonella schwarzengrund (strain CVM19633). It holds 889 reactions and 580 genes.

139. MNXR63636_i, EC 1.2.1.76
   H(+) + NADPH + succinyl-CoA <-> CoA + 4-oxobutanoate + NADP(+)  (intracellular)
   Genes: MetaCyc_GH9O_1777_MONOMER or MetaCyc_GH9O_3459_MONOMER

140. 3-succinoylsemialdehyde-pyridine dehydrogenase (MNXR61357_i), EC 1.2.1.83
   2 H(+) + NADPH + 4-oxo-4-(pyridin-3-yl)butanoate <-> 4-oxo-4-(pyridin-3-yl)butanal + H2O + NADP(+)  (intracellular)

141. pesudooxynicotine oxidase (MNXR61355_i), EC 1.4.3.24
   H2O + dioxygen + pseudooxynicotine <-> 4-oxo-4-(pyridin-3-yl)butanal + hydrogen peroxide + methylammonium  (intracellular)

142. N,N-dimethyl-1,4-phenylenediamine, aniline:NADP+ oxidoreductase (MNXR7361_i), EC 1.7.1.6
   2 H(+) + 4-(dimethylamino)azobenzene + 2 NADPH <-> N,N-dimethyl-1,4-phenylenediamine + 2 NADP(+) + aniline  (intracellular)
   Genes: MetaCyc_GH9O_1627_MONOMER

143. RXN-14014
   (4S)-4-hydroxy-2,3,4,5-tetrahydro-(2S)-dipicolinate + NADPH + H(+) <-> (S)-2,3,4,5-tetrahydrodipicolinate(2-) + NADP(+) + H2O  (intracellular)
   Genes: MetaCyc_GH9O_76_MONOMER

144. benzoyl-CoA,NADPH:oxygen oxidoreductase (3-hydroxylating) (MNXR9732_i), EC 1.14.13.58
   H(+) + benzoyl-CoA + dioxygen + NADPH <-> 3-hydroxybenzoyl-CoA(4-) + H2O + NADP(+)  (intracellular)

145. MNXR20711_i
   H(+) + 3-hydroxybenzoyl-CoA(4-) + dioxygen <-> CoA + 2,5-dihydroxybenzoate  (intracellular)

146. 2-dehydro-D-gluconate:NADP+ 2-oxidoreductase (MNXR1609_i), EC 1.1.1.274
   H(+) + NADPH + 2,5-didehydro-D-gluconate <-> NADP(+) + 2-dehydro-D-gluconate  (intracellular)
   Genes: MetaCyc_GH9O_3352_MONOMER

147. 5-dehydro-D-gluconate:NADP+ 2-oxidoreductase (MNXR10005_i), EC 1.1.1.-, 1.1.1.215
   H(+) + NADPH + 2,5-didehydro-D-gluconate <-> NADP(+) + 5-dehydro-D-gluconate  (intracellular)
   Genes: MetaCyc_GH9O_3352_MONOMER

148. D-Gluconate:NADP+ 5-oxidoreductase (MNXR7181_i), EC 1.1.1.69
   H(+) + NADPH + 5-dehydro-D-gluconate <-> D-gluconate + NADP(+)  (intracellular)
   Genes: MetaCyc_GH9O_5629_MONOMER

149. MNXR24214_i, EC 3.1.3.-
   H2O + 6-phosphonatooxy-D-gluconate <-> D-gluconate + phosphate  (intracellular)
   Genes: MetaCyc_GH9O_4782_MONOMER

150. MNXR64079_i, EC 1.1.1.100
   H(+) + a cis,cis-delta17,29-3-oxo-C48:2-[acp] + NADPH <-> a cis,cis-delta17,29-3-hydroxyC48:2-[acp] + NADP(+)  (intracellular)
   Genes: MetaCyc_GH9O_2325_MONOMER

151. MNXR64035_i, EC 1.1.1.100
   H(+) + a cis-delta9-3-oxo-C28:1-[acp] + NADPH <-> a cis-delta9-3-hydroxyC28:1-[acp] + NADP(+)  (intracellular)
   Genes: MetaCyc_GH9O_2325_MONOMER

152. MNXR64021_i, EC 1.1.1.100
   H(+) + a cis-delta11-3-oxo-C30:1-[acp] + NADPH <-> a cis-delta11-3-hydroxyC30:1-[acp] + NADP(+)  (intracellular)
   Genes: MetaCyc_GH9O_2325_MONOMER

153. MNXR23882_i, EC 1.1.1.100
   H(+) + NADPH + a 3-oxo-palmitoyl-[acp] <-> an (R)-3-hydroxypalmitoyl-[acp] + NADP(+)  (intracellular)
   Genes: MetaCyc_GH9O_2325_MONOMER

154. MNXR64043_i, EC 1.1.1.100
   H(+) + a cis-delta21-3-oxo-C40:1-[acp] + NADPH <-> a cis-delta21-3-hydroxyC40:1-[acp] + NADP(+)  (intracellular)
   Genes: MetaCyc_GH9O_2325_MONOMER

155. MNXR64012_i, EC 1.1.1.100
   H(+) + a cis-delta19-3-oxo-C38:1-[acp] + NADPH <-> a cis-delta19-3-hydroxyC38:1-[acp] + NADP(+)  (intracellular)
   Genes: MetaCyc_GH9O_2325_MONOMER

156. MNXR64031_i, EC 1.1.1.100
   H(+) + a cis,cis-delta13,25-3-oxo-C44:2-[acp] + NADPH <-> a cis,cis-delta13,25-3-hydroxyC44:2-[acp] + NADP(+)  (intracellular)
   Genes: MetaCyc_GH9O_2325_MONOMER

157. MNXR23892_i, EC 1.1.1.100
   H(+) + a 3-oxo-cis-vaccenoyl-[acp] + NADPH <-> a (R)-3-hydroxy-cis-vaccenoyl-[acp] + NADP(+)  (intracellular)
   Genes: MetaCyc_GH9O_2325_MONOMER

158. MNXR23893_i, EC 4.2.1.59
   a (R)-3-hydroxy-cis-vaccenoyl-[acp] <-> a cis-vaccen-2-enoyl-[acp] + H2O  (intracellular)

159. MNXR23894_i
   H(+) + a cis-vaccen-2-enoyl-[acp] + NADPH <-> a cis-vaccenoyl-[acp] + NADP(+)  (intracellular)

160. MNXR37890_i, EC 3.1.2.14
   H(+) + cis-vaccenate + holo-[acyl-carrier protein] <-> a cis-vaccenoyl-[acp] + H2O  (intracellular)

161. MNXR20965_i, EC 1.1.1.100
   H(+) + a 3-oxo-cis-Δ7-tetradecenoyl-[acp] + NADPH <-> a 3R-hydroxy cis Δ7-tetradecenoyl-[acp] + NADP(+)  (intracellular)
   Genes: MetaCyc_GH9O_2325_MONOMER

162. MNXR20966_i, EC 4.2.1.59
   a 3R-hydroxy cis Δ7-tetradecenoyl-[acp] <-> a trans-Δ3-cis-Δ7-tetradecenoyl-[acp] + H2O  (intracellular)

163. MNXR20967_i, EC 1.3.1.10
   H(+) + a trans-Δ3-cis-Δ7-tetradecenoyl-[acp] + NADPH <-> a cis-Δ7-tetradecenoyl-[acp] + NADP(+)  (intracellular)

164. MNXR37316_i, EC 2.3.1.41
   a 3-oxo-cis-Δ9-hexadecenoyl-[acp] + CO(2) + holo-[acyl-carrier protein] <-> a cis-Δ7-tetradecenoyl-[acp] + a malonyl-[acp]  (intracellular)

165. MNXR47463_i, EC 2.3.1.41
   CO(2) + an acetoacetyl-[acp] + holo-[acyl-carrier protein] <-> acetyl-[acyl-carrier protein] + a malonyl-[acp]  (intracellular)
   Genes: MetaCyc_GH9O_590_MONOMER or MetaCyc_GH9O_2323_MONOMER or MetaCyc_GH9O_2327_MONOMER

166. MNXR24531_i, EC 2.3.1.41
   CoA + CO(2) + a 3-oxo-behenoyl-[acp] <-> icosanoyl-CoA(4-) + a malonyl-[acp]  (intracellular)
   Genes: MetaCyc_GH9O_2327_MONOMER

167. MNXR62017_i, EC 2.3.1.39
   H(+) + holo-[acyl-carrier protein] + malonyl-CoA <-> CoA + a malonyl-[acp]  (intracellular)
   Genes: MetaCyc_GH9O_2326_MONOMER

168. MNXR62388_i, EC 2.3.1.180
   a 3-oxo-glutaryl-[acp] methyl ester + CoA + CO(2) <-> a malonyl-[acp] + malonyl-CoA methyl ester  (intracellular)

169. MNXR37413_i, EC 2.3.1.41
   a 3-oxo-pimelyl-[acp] methyl ester + CO(2) + holo-[acyl-carrier protein] <-> a glutaryl-[acp] methyl ester + a malonyl-[acp]  (intracellular)

170. MNXR21508_i, EC 1.3.1.10
   H(+) + an enoylglutaryl-[acp] methyl ester + NADPH <-> a glutaryl-[acp] methyl ester + NADP(+)  (intracellular)

171. MNXR64085_i, EC 1.1.1.100
   H(+) + a cis,cis-delta11,29-3-oxo-C48:2-[acp] + NADPH <-> a cis,cis-delta11,29-3-hydroxy C48:2-[acp] + NADP(+)  (intracellular)
   Genes: MetaCyc_GH9O_2325_MONOMER

172. MNXR64074_i, EC 1.1.1.100
   H(+) + a cis,cis-delta21,39-3-oxo-C58:2-[acp] + NADPH <-> a cis,cis-delta21,39-3-hydroxyC58:2-[acp] + NADP(+)  (intracellular)
   Genes: MetaCyc_GH9O_2325_MONOMER

173. reduced-riboflavin:NADP+ oxidoreductase (MNXR2261_i), EC 1.5.1.30, 1.5.1.41
   2 H(+) + riboflavin + NADPH <-> H(+) + reduced riboflavin + NADP(+)  (intracellular)
   Genes: MetaCyc_GH9O_4926_MONOMER

174. MNXR64040_i, EC 1.1.1.100
   H(+) + a cis,cis-delta7,19-3-oxo-C38:2-[acp] + NADPH <-> a cis,cis-delta7,19-3-hydroxyC38:2-[acp] + NADP(+)  (intracellular)
   Genes: MetaCyc_GH9O_2325_MONOMER

175. MNXR21510_i, EC 1.1.1.100
   H(+) + a 3-oxo-pimelyl-[acp] methyl ester + NADPH <-> a 3R-hydroxypimelyl-[acp] methyl ester + NADP(+)  (intracellular)
   Genes: MetaCyc_GH9O_2325_MONOMER

176. MNXR21511_i, EC 4.2.1.59
   a 3R-hydroxypimelyl-[acp] methyl ester <-> an enoylpimelyl-[acp] methyl ester + H2O  (intracellular)

177. MNXR21512_i, EC 1.3.1.10
   H(+) + an enoylpimelyl-[acp] methyl ester + NADPH <-> a pimelyl-[acp] methyl ester + NADP(+)  (intracellular)

178. MNXR21513_i, EC 3.1.1.85
   H(+) + a pimelyl-[acp] + methanol <-> a pimelyl-[acp] methyl ester + H2O  (intracellular)

179. MNXR64091_i, EC 1.1.1.100
   H(+) + a cis,cis-delta19,31-3-oxo-C50:2-[acp] + NADPH <-> a cis,cis-delta19,31-3-hydroxyC50:2-[acp] + NADP(+)  (intracellular)
   Genes: MetaCyc_GH9O_2325_MONOMER

180. MNXR24442_i, EC 1.1.1.100
   NADPH + a 3-oxo-behenoyl-[acp] <-> NADP(+) + a (R)-3-hydroxybehenoyl-[acp]  (intracellular)
   Genes: MetaCyc_GH9O_2325_MONOMER

181. MNXR62701_i
   H(+) + NADPH + selenodiglutathione(2-) <-> H(+) + NADP(+) + glutathione + glutathioselenol(1-)  (intracellular)

182. S-(2-Hydroxyacyl)glutathione hydrolase (MNXR59599_i), EC 3.1.2.6
   H2O + S-(2-hydroxyacyl)glutathione <-> glutathione + 2-hydroxy carboxylate  (intracellular)
   Genes: MetaCyc_GH9O_3345_MONOMER

183. MNXR20437_i, EC 2.5.1.18
   glutathione + RX <-> HX + a glutathione-toxin conjugate  (intracellular)
   Genes: MetaCyc_GH9O_3912_MONOMER or MetaCyc_GH9O_4566_MONOMER

184. MNXR35949_i, EC 3.4.19.9
   H2O + a glutathione-toxin conjugate <-> a [Cys-Gly]-S-conjugate + L-glutamate  (intracellular)
   Genes: MetaCyc_GH9O_4401_MONOMER

185. MNXR36124_i, EC 3.4.11.2
   S-alkyl-L-cysteine + glycine <-> a [Cys-Gly]-S-conjugate + H2O  (intracellular)
   Genes: MetaCyc_GH9O_2499_MONOMER

186. putrescine aminotransferase (MNXR36811_i), EC 2.6.1.82
   putrescine + 2-oxoglutarate <-> 1-pyrroline + H2O + L-glutamate  (intracellular)
   Genes: MetaCyc_GH9O_4006_MONOMER

187. R07408 (MNXR8758_i), EC 1.4.3.10, 1.5.99.6, 2.6.1.82
   1-pyrroline + H2O <-> 4-ammoniobutanal  (intracellular)

188. MNXR63001_i
   L-glutamate + N-acetylglutaminylglutamine amide <-> L-glutamine zwitterion + N-acetylglutaminylglutamine  (intracellular)
   Genes: MetaCyc_GH9O_515_MONOMER or MetaCyc_GH9O_1518_MONOMER

189. MNXR63000_i
   H(+) + CoA + H2O + N-acetylglutaminylglutamine <-> acetyl-CoA(4-) + 2 L-glutamine zwitterion  (intracellular)

190. MNXR22325_i, EC 2.3.1.16
   CoA + 3,22-dioxochol-4-en-24-oyl-CoA <-> acetyl-CoA(4-) + 3-oxo-23,24-bisnorchol-4-en-22-oyl-CoA  (intracellular)
   Genes: MetaCyc_GH9O_576_MONOMER or MetaCyc_GH9O_4928_MONOMER

191. MNXR62627_i, EC 2.3.1.16
   CoA + 3-oxohexanoyl-CoA <-> acetyl-CoA(4-) + butanoyl-CoA  (intracellular)
   Genes: MetaCyc_GH9O_576_MONOMER or MetaCyc_GH9O_4928_MONOMER

192. MNXR19372_i, EC 2.3.1.128
   CoA + a ribosomal protein-N-acetyl-L-alanine <-> acetyl-CoA(4-) + a ribosomal protein-L-alanine  (intracellular)
   Genes: MetaCyc_GH9O_2359_MONOMER

193. MNXR21332_i, EC 2.3.1.16
   CoA + 4-hydroxybenzoyl-acetyl-CoA <-> acetyl-CoA(4-) + 4-hydroxybenzoyl-CoA(4-)  (intracellular)
   Genes: MetaCyc_GH9O_576_MONOMER or MetaCyc_GH9O_4928_MONOMER

194. MNXR22522_i
   2 H2O + acetyl-CoA(4-) <-> 5 H(+) + CoA + glyoxylate  (intracellular)

195. glycine:NAD+ oxidoreductase (deaminating) (MNXR7278_i), EC 1.4.1.1, 1.4.1.10
   H2O + glycine + NAD(+) <-> H(+) + NADH(2-) + NH4(+) + glyoxylate  (intracellular)
   Genes: MetaCyc_GH9O_3792_MONOMER

196. MNXR3074_i, EC 4.1.3.1
   D-threo-isocitrate(3-) <-> succinate(2-) + glyoxylate  (intracellular)
   Genes: MetaCyc_GH9O_5166_MONOMER

197. MNXR62931_i, EC 1.4.3.19
   H(+) + 2-iminoacetate + H2O <-> NH4(+) + glyoxylate  (intracellular)

198. Cystathionine L-homocysteine-lyase (deaminating) (MNXR14767_i), EC 4.4.1.8
   H2O + cystathionine <-> homocysteine zwitterion + NH4(+) + pyruvate  (intracellular)
   Genes: SeSA_A1562 or SeSA_A1669 or SeSA_A3344

199. R07641 (MNXR1067_i), EC 6.3.4.16, 6.3.5.5
   2 H(+) + carbamoyl phosphate(2-) + 2 ADP + phosphate <-> NH4(+) + 2 ATP + bicarbonate  (intracellular)
   Genes: MetaCyc_GH9O_81_MONOMER or MetaCyc_GH9O_82_MONOMER

200. MNXR61852_i, EC 6.4.1.2
   H(+) + ADP + phosphate + malonyl-CoA <-> acetyl-CoA(4-) + ATP + bicarbonate  (intracellular)
   Genes: MetaCyc_GH9O_295_MONOMER or MetaCyc_GH9O_4200_MONOMER or MetaCyc_GH9O_4201_MONOMER

201. MNXR20175_i, EC 6.3.4.14
   H(+) + a carboxylated-biotinylated [BCCP dimer] + ADP + phosphate <-> ATP + bicarbonate + a biotinylated [BCCP dimer]  (intracellular)
   Genes: MetaCyc_GH9O_4201_MONOMER

202. MNXR6776_i, EC 4.1.1.31
   oxaloacetate + phosphate <-> bicarbonate + phosphoenolpyruvate  (intracellular)
   Genes: MetaCyc_GH9O_5094_MONOMER

203. Phosphoenolpyruvate:glycerone phosphotransferase (MNXR1539_i), EC 2.7.1.121
   pyruvate + glycerone phosphate <-> glycerone + phosphoenolpyruvate  (intracellular)
   Genes: MetaCyc_GH9O_5083_MONOMER

204. MNXR37937_i, EC 4.1.2.-
   glycerone + D-glyceraldehyde 3-phosphate <-> beta-D-fructofuranose 6-phosphate(2-)  (intracellular)
   Genes: MetaCyc_GH9O_5082_MONOMER

205. MNXR37190_i, EC 1.1.1.17
   H(+) + NADH(2-) + beta-D-fructofuranose 6-phosphate(2-) <-> NAD(+) + D-mannitol 1-phosphate  (intracellular)
   Genes: MetaCyc_GH9O_4568_MONOMER

206. MNXR63912_i, EC 1.6.5.3, 1.6.5.9
   H(+) + NADH(2-) + L-glutamine residue <-> an ubiquinol + NAD(+)  (intracellular)
   Genes: MetaCyc_GH9O_648_MONOMER or MetaCyc_GH9O_649_MONOMER or MetaCyc_GH9O_651_MONOMER or MetaCyc_GH9O_652_MONOMER or MetaCyc_GH9O_653_MONOMER or MetaCyc_GH9O_654_MONOMER or MetaCyc_GH9O_655_MONOMER or MetaCyc_GH9O_656_MONOMER or MetaCyc_GH9O_657_MONOMER or MetaCyc_GH9O_658_MONOMER or MetaCyc_GH9O_659_MONOMER or MetaCyc_GH9O_660_MONOMER

207. MNXR63948_i, EC 1.3.5.2, 1.3.99.11
   (S)-dihydroorotate + L-glutamine residue <-> an ubiquinol + orotate  (intracellular)
   Genes: MetaCyc_GH9O_2498_MONOMER

208. MNXR63940_i, EC 1.7.99.4
   nitrite + H2O + L-glutamine residue <-> an ubiquinol + nitrate  (intracellular)
   Genes: MetaCyc_GH9O_731_MONOMER or MetaCyc_GH9O_733_MONOMER

209. MNXR64189_i, EC 1.3.5.1
   succinate(2-) + L-glutamine residue <-> an ubiquinol + fumarate(2-)  (intracellular)
   Genes: MetaCyc_GH9O_2795_MONOMER or MetaCyc_GH9O_2796_MONOMER

210. MNXR63984_i
   H(+) + an ubiquinol + (S)-1-pyrroline-5-carboxylate <-> L-proline + L-glutamine residue  (intracellular)
   Genes: MetaCyc_GH9O_2420_MONOMER

211. MNXR62045_i, EC 1.6.5.3
   5 H(+) + NADH(2-) + L-glutamine residue <-> 4 H(+) + an ubiquinol + NAD(+)  (intracellular)
   Genes: MetaCyc_GH9O_648_MONOMER or MetaCyc_GH9O_649_MONOMER or MetaCyc_GH9O_650_MONOMER or MetaCyc_GH9O_651_MONOMER or MetaCyc_GH9O_652_MONOMER or MetaCyc_GH9O_653_MONOMER or MetaCyc_GH9O_654_MONOMER or MetaCyc_GH9O_655_MONOMER or MetaCyc_GH9O_656_MONOMER or MetaCyc_GH9O_657_MONOMER or MetaCyc_GH9O_658_MONOMER or MetaCyc_GH9O_659_MONOMER or MetaCyc_GH9O_660_MONOMER

212. MNXR61449_i, EC 1.10.2.2
   2 a reduced c-type cytochrome + L-glutamine residue <-> an ubiquinol + 2 ferricytochrome c  (intracellular)

213. MNXR63906_i, EC 1.10.3.-
   4 H(+) + 2 H2O + 2 L-glutamine residue <-> 4 H(+) + 2 an ubiquinol + dioxygen  (intracellular)

214. MNXR62271_i, EC 1.1.5.5
   ethanol + L-glutamine residue <-> an ubiquinol + acetaldehyde  (intracellular)
   Genes: MetaCyc_GH9O_1491_MONOMER or MetaCyc_GH9O_1728_MONOMER or MetaCyc_GH9O_2684_MONOMER

215. MNXR63907_i, EC 1.10.3.10
   8 H(+) + 2 H2O + 2 L-glutamine residue <-> 8 H(+) + 2 an ubiquinol + dioxygen  (intracellular)
   Genes: MetaCyc_GH9O_3131_MONOMER or MetaCyc_GH9O_3132_MONOMER or MetaCyc_GH9O_3133_MONOMER or MetaCyc_GH9O_3134_MONOMER

216. MNXR63900_i, EC 1.1.5.3
   L-glutamine residue + sn-glycerol 3-phosphate(2-) <-> an ubiquinol + glycerone phosphate  (intracellular)
   Genes: MetaCyc_GH9O_696_MONOMER or MetaCyc_GH9O_697_MONOMER or MetaCyc_GH9O_698_MONOMER or MetaCyc_GH9O_4370_MONOMER

217. MNXR62394_i, EC 1.2.5.1
   H2O + pyruvate + L-glutamine residue <-> CO(2) + an ubiquinol + acetate  (intracellular)
   Genes: MetaCyc_GH9O_188_MONOMER or MetaCyc_GH9O_2586_MONOMER

218. MNXR61961_i, EC 1.1.5.2
   beta-D-glucose + L-glutamine residue <-> an ubiquinol + D-glucono-1,5-lactone  (intracellular)
   Genes: MetaCyc_GH9O_207_MONOMER

219. MNXR61934_i, EC 3.1.1.6
   H2O + 13-[O(2')-β-D-glucopyranosyl-β-D-glucopyranosyloxy]docosanoate O(6'')-acetate <-> H(+) + acetate + 13-[O(2')-β-D-glucopyranosyl-β-D-glucopyranosyloxy]docosanoate  (intracellular)
   Genes: MetaCyc_GH9O_3071_MONOMER

220. RXN-13889
   a sophorosyloxyfatty acid 6',6''-diacetate: + H2O <-> a sophorosyloxyfatty acid O(6'')-acetate: + acetate + H(+)  (intracellular)
   Genes: MetaCyc_GH9O_3071_MONOMER

221. MNXR61935_i, EC 3.1.1.6
   H2O + 13-sophorosyloxydocosanoate 6',6''-diacetate <-> H(+) + acetate + 13-[O(2')-β-D-glucopyranosyl-β-D-glucopyranosyloxy]docosanoate O(6'')-acetate  (intracellular)

222. RXN-13890
   a sophorosyloxyfatty acid O(6'')-acetate: + H2O <-> a sophorosyloxyfatty acid: + acetate + H(+)  (intracellular)
   Genes: MetaCyc_GH9O_3071_MONOMER

223. MNXR32316_i, EC 2.1.1.152
   H(+) + S-adenosyl-L-homocysteine + acetate + precorrin-6A <-> precorrin-5(8-) + S-adenosyl-L-methionine + H2O  (intracellular)

224. MNXR57388_i, EC 2.1.1.173
   H(+) + N2-methylguanine2445 in 23S rRNA + S-adenosyl-L-homocysteine <-> guanine2445 in 23S rRNA + S-adenosyl-L-methionine  (intracellular)
   Genes: MetaCyc_GH9O_2494_MONOMER

225. MNXR62487_i, EC 2.1.1.166
   H(+) + 2-O-methyluridine2552 in 23S rRNA + S-adenosyl-L-homocysteine <-> uridine2552 in 23S rRNA + S-adenosyl-L-methionine  (intracellular)
   Genes: MetaCyc_GH9O_4102_MONOMER

226. MNXR710_i, EC 2.1.1.163
   H(+) + S-adenosyl-L-homocysteine + menaquinol-8 <-> S-adenosyl-L-methionine + 2-demethylmenaquinol-8  (intracellular)
   Genes: MetaCyc_GH9O_4916_MONOMER

227. MNXR55224_i, EC 2.5.1.74
   H(+) + 1,4-dihydroxy-2-naphthoate + all-trans-Octaprenyl diphosphate <-> diphosphate(3-) + CO(2) + 2-demethylmenaquinol-8  (intracellular)
   Genes: MetaCyc_GH9O_5057_MONOMER

228. MNXR9564_i, EC 1.14.11.34
   H(+) + N(omega)-hydroxyarginine + CO(2) + succinate(2-) <-> 2-oxoglutarate + dioxygen + L-argininium(1+)  (intracellular)

229. MNXR24262_i, EC 1.1.3.-
   (R)-2-hydroxyglutarate + dioxygen <-> 2-oxoglutarate + hydrogen peroxide  (intracellular)
   Genes: MetaCyc_GH9O_3458_MONOMER

230. MNXR61606_i, EC 2.6.1.57
   2-oxoglutarate + aromatic amino acid <-> L-glutamate + an aromatic oxo-acid  (intracellular)
   Genes: MetaCyc_GH9O_2512_MONOMER or MetaCyc_GH9O_5222_MONOMER

231. MNXR37935_i, EC 6.3.2.17
   a 5,10-methylene-tetrahydrofolate + ATP + L-glutamate <-> a 5,10-methylene-tetrahydrofolate + ADP + phosphate  (intracellular)
   Genes: MetaCyc_GH9O_603_MONOMER

232. MNXR37110_i, EC 6.3.2.17
   ATP + an N10-formyl-tetrahydrofolate + L-glutamate <-> ADP + an N10-formyl-tetrahydrofolate + phosphate  (intracellular)
   Genes: MetaCyc_GH9O_603_MONOMER

233. MNXR37108_i, EC 6.3.2.17
   a tetrahydrofolate-glutamate + ATP + L-glutamate <-> a tetrahydrofolate-glutamate + ADP + phosphate  (intracellular)
   Genes: MetaCyc_GH9O_603_MONOMER

234. MNXR38010_i, EC 6.3.2.-
   ATP + alpha-N-peptidyl-L-glutamate + L-glutamate <-> a [protein] α-L-glu-α-L-glu + ADP + phosphate  (intracellular)
   Genes: MetaCyc_GH9O_2611_MONOMER

235. MNXR63614_i, EC 6.3.5.11
   2 H2O + 2 ATP + 2 L-glutamine zwitterion + cobyrinate <-> 3 H(+) + 2 ADP + 2 L-glutamate + 2 phosphate + cob(II)yrinic acid a,c diamide(4-)  (intracellular)
   Genes: MetaCyc_GH9O_1068_MONOMER

236. MNXR62101_i, EC 1.16.8.1
   3 H(+) + flavin mononucleotide + 2 cob(I)yrinate a,c-diamide <-> FMNH2 + 2 cob(II)yrinic acid a,c diamide(4-)  (intracellular)
   Genes: MetaCyc_GH9O_2841_MONOMER

237. MNXR23444_i, EC 1.14.99.40
   H(+) + NADH(2-) + FMNH2 + dioxygen <-> 5,6-dimethylbenzimidazole + D-erythrose 4-phosphate(2-) + unknown + NAD(+)  (intracellular)

238. MNXR24134_i
   selenophosphate + tRNA containing 5-methylaminomethyl-2-thiouridylate <-> tRNA containing 5-methylaminomethyl-2-selenouridine + unknown  (intracellular)
   Genes: MetaCyc_GH9O_3044_MONOMER

239. MNXR21100_i, EC 1.1.1.1
   H(+) + NADH(2-) + 3-methoxy-4-hydroxyphenylglycolaldehyde <-> 3-methoxy-4-hydroxyphenylglycol + NAD(+)  (intracellular)
   Genes: MetaCyc_GH9O_1491_MONOMER or MetaCyc_GH9O_1728_MONOMER or MetaCyc_GH9O_2684_MONOMER

240. MNXR22914_i, EC 1.1.1.1
   H(+) + NADH(2-) + 3-methylthiopropanal <-> 3-methylthiopropanol + NAD(+)  (intracellular)
   Genes: MetaCyc_GH9O_1491_MONOMER or MetaCyc_GH9O_1728_MONOMER or MetaCyc_GH9O_2684_MONOMER

241. Secondary_alcohol:NAD+ oxidoreductase (MNXR8926_i), EC 1.1.1.1, 1.1.1.-
   H(+) + NADH(2-) + ketone <-> a secondary alcohol + NAD(+)  (intracellular)
   Genes: MetaCyc_GH9O_1491_MONOMER or MetaCyc_GH9O_1728_MONOMER or MetaCyc_GH9O_2684_MONOMER

242. RXN66-478
   phytol + NAD(+) <-> phytenal: C20H38O + NADH(2-) + H(+)  (intracellular)
   Genes: MetaCyc_GH9O_1491_MONOMER or MetaCyc_GH9O_1728_MONOMER or MetaCyc_GH9O_2684_MONOMER

243. 3-Methylbutanol:NAD(P) oxidoreductase (MNXR16261_i), EC 1.1.1.1, 1.1.1.265
   H(+) + NADH(2-) + 3-methylbutanal <-> isoamylol + NAD(+)  (intracellular)
   Genes: MetaCyc_GH9O_1491_MONOMER or MetaCyc_GH9O_1728_MONOMER or MetaCyc_GH9O_2684_MONOMER

244. Hydrogen:NAD+ oxidoreductase (MNXR56781_i), EC 1.12.1.2, 1.8.1.15
   H(+) + NADH(2-) <-> NAD(+) + H2  (intracellular)
   Genes: MetaCyc_GH9O_1430_MONOMER or MetaCyc_GH9O_1431_MONOMER or MetaCyc_GH9O_3919_MONOMER or MetaCyc_GH9O_3920_MONOMER or MetaCyc_GH9O_3921_MONOMER or MetaCyc_GH9O_3922_MONOMER

245. Reduced ferredoxin:dinitrogen oxidoreductase (ATP-hydrolysing) (MNXR59109_i), EC 1.18.6.1
   H2 <-> 2 H(+) + 2 e(-)  (intracellular)
   Genes: MetaCyc_GH9O_3536_MONOMER

246. MNXR64198_i
   thioredoxin <-> thioredoxin disulfide + 2 e(-)  (intracellular)

247. MNXR63596_i, EC 1.8.4.11
   thioredoxin + a protein-L-methionine-(S)-S-oxide <-> thioredoxin disulfide + H2O + L-methionine zwitterion  (intracellular)
   Genes: MetaCyc_GH9O_5537_MONOMER

248. S-adenosyl-L-methionine:fluoride adenosyltransferase (MNXR8095_i), EC 2.5.1.63
   5'-deoxy-5'-fluoroadenosine + L-methionine zwitterion <-> S-adenosyl-L-methionine + fluoride  (intracellular)

249. MNXR62389_i, EC 2.1.1.197
   S-adenosyl-L-homocysteine + malonyl-CoA methyl ester <-> S-adenosyl-L-methionine + malonyl-CoA  (intracellular)

250. MNXR63809_i, EC 2.3.1.-
   holo-[acyl-carrier protein] + malonyl-CoA <-> CoA + a malonate decarboxylase (malonyl form)  (intracellular)
   Genes: MetaCyc_GH9O_2326_MONOMER

251. MNXR23978_i, EC 4.1.1.87
   H(+) + a malonate decarboxylase (malonyl form) <-> CO(2) + a malonate decarboxylase (acetyl form)  (intracellular)

252. MNXR23977_i, EC 2.3.1.187
   malonate(2-) + a malonate decarboxylase (acetyl form) <-> acetate + a malonate decarboxylase (malonyl form)  (intracellular)

253. MNXR20224_i, EC 6.2.1.22
   acetate + ATP + a [citrate-lyase] (thiol form) <-> diphosphate(3-) + AMP + a [citrate-lyase] (acetyl form)  (intracellular)

254. MNXR19391_i, EC 2.3.1.49
   S-acetylphosphopantotheine(2-) + a [citrate-lyase] (thiol form) <-> D-pantetheine 4'-phosphate + a [citrate-lyase] (acetyl form)  (intracellular)

255. MNXR20227_i, EC 3.1.2.16
   6 H2O + a [citrate-lyase] (acetyl form) <-> 6 acetate + a [citrate-lyase] (thiol form)  (intracellular)

256. MNXR20229_i, EC 2.8.3.10
   citrate + a [citrate-lyase] (acetyl form) <-> a [citrate-lyase] (citryl form) + acetate  (intracellular)
   Genes: MetaCyc_GH9O_70_MONOMER or MetaCyc_GH9O_2930_MONOMER

257. MNXR20228_i, EC 4.1.3.34
   oxaloacetate + a [citrate-lyase] (acetyl form) <-> a [citrate-lyase] (citryl form)  (intracellular)
   Genes: MetaCyc_GH9O_70_MONOMER or MetaCyc_GH9O_2930_MONOMER

258. MNXR55232_i
   2-Amino-4-hydroxy-6-hydroxymethyl-7,8-dihydropteridine diphosphate + 4-(β-D-ribofuranosyl)aminobenzene-5'-phosphate <-> 2 H(+) + diphosphate(3-) + 7,8-H2pterin-6-yl-methyl-4-(β-D-ribofuranosyl)aminobenzene 5'-phosphate  (intracellular)
   Genes: MetaCyc_GH9O_4099_MONOMER

259. MNXR20784_i, EC 6.3.4.5
   H(+) + canavaninosuccinate + diphosphate(3-) + AMP <-> O-ureidohomoserine + ATP + L-aspartate(1-)  (intracellular)
   Genes: MetaCyc_GH9O_4092_MONOMER

260. MNXR23556_i, EC 2.1.3.-
   carbamoyl phosphate(2-) + L-canaline <-> O-ureidohomoserine + phosphate  (intracellular)
   Genes: MetaCyc_GH9O_5608_MONOMER or MetaCyc_GH9O_5615_MONOMER

261. MNXR36924_i, EC 3.4.13.21
   an L-amino acid + L-aspartate(1-) <-> a dipetide with aspartate at N-terminal + H2O  (intracellular)
   Genes: MetaCyc_GH9O_5173_MONOMER

262. MNXR55084_i, EC 1.4.3.-, 1.4.3.16
   H(+) + succinate(2-) + Iminoaspartate <-> L-aspartate(1-) + fumarate(2-)  (intracellular)
   Genes: MetaCyc_GH9O_334_MONOMER

263. MNXR22505_i, EC 4.3.2.1
   L-canavanine + fumarate(2-) <-> canavaninosuccinate  (intracellular)
   Genes: MetaCyc_GH9O_5098_MONOMER

264. MNXR20707_i
   diphosphate(3-) + AMP + 3-phenylpropionyl-CoA <-> CoA + 3-phenylpropionate + ATP  (intracellular)

265. MNXR62135_i, EC 2.9.1.2
   selenophosphate + O-phospho-L-seryl-tRNA(Sec) <-> diphosphate(3-) + H2O + L-selenocysteinyl-tRNA(Sec)  (intracellular)
   Genes: MetaCyc_GH9O_4565_MONOMER

266. Deoxynucleoside triphosphate:DNA deoxynucleotidyltransferase (MNXR59141_i), EC 2.7.7.31, 2.7.7.49, 2.7.7.7
   2'-deoxyribonucleoside triphosphate + DNA <-> diphosphate(3-) + DNA  (intracellular)
   Genes: MetaCyc_GH9O_122_MONOMER or MetaCyc_GH9O_294_MONOMER or MetaCyc_GH9O_1142_MONOMER or MetaCyc_GH9O_1143_MONOMER or MetaCyc_GH9O_1291_MONOMER or MetaCyc_GH9O_2319_MONOMER or MetaCyc_GH9O_2897_MONOMER or MetaCyc_GH9O_3081_MONOMER or MetaCyc_GH9O_3282_MONOMER or MetaCyc_GH9O_3342_MONOMER or MetaCyc_GH9O_4766_MONOMER or MetaCyc_GH9O_4950_MONOMER or MetaCyc_GH9O_5623_MONOMER

267. MNXR36914_i, EC 3.2.2.23
   DNA + 2,6-diamino-5-formamido-4-hydroxypyrimidine <-> a DNA containing ring-opened 7-methylguanine + H2O  (intracellular)
   Genes: MetaCyc_GH9O_4614_MONOMER

268. MNXR61647_i, EC 3.1.21.7
   H2O + DNA <-> a 5'-phospho terminated DNA + a 3'-hydroxy terminated DNA  (intracellular)
   Genes: MetaCyc_GH9O_5732_MONOMER

269. MNXR61655_i, EC 3.1.26.4
   H2O + a RNA-DNA hybrid <-> DNA + a nucleoside monophosphate  (intracellular)
   Genes: MetaCyc_GH9O_293_MONOMER or MetaCyc_GH9O_3343_MONOMER

270. MNXR37944_i, EC 3.1.13.1
   a tRNA precursor with a 5' extension and a long 3' trailer <-> a tRNA precursor with a 5' extension + a nucleoside monophosphate  (intracellular)
   Genes: MetaCyc_GH9O_1550_MONOMER

271. MNXR37999_i, EC 2.7.7.56
   ribonucleoside diphosphate + a tRNA precursor with a 5' extension <-> a tRNA precursor with a 5' extension and a short 3' extension + phosphate  (intracellular)
   Genes: MetaCyc_GH9O_3989_MONOMER

272. MNXR38001_i, EC 3.1.13.5
   a tRNA precursor with a 5' extension and a short 3' extension <-> a tRNA precursor with a 5' extension + a nucleoside monophosphate  (intracellular)
   Genes: MetaCyc_GH9O_1397_MONOMER

273. MNXR24308_i, EC 3.1.26.5
   a tRNA precursor with a 5' extension <-> a single-stranded RNA + an uncharged tRNA  (intracellular)
   Genes: MetaCyc_GH9O_666_MONOMER or MetaCyc_GH9O_1884_MONOMER or MetaCyc_GH9O_4188_MONOMER or MetaCyc_GH9O_4770_MONOMER

274. MNXR19663_i, EC 3.1.26.3
   RNase III mRNA processing substrate <-> RNase III processing product mRNA + 2 a single-stranded RNA  (intracellular)
   Genes: MetaCyc_GH9O_666_MONOMER or MetaCyc_GH9O_1884_MONOMER or MetaCyc_GH9O_4188_MONOMER

275. MNXR24321_i, EC 3.1.26.12
   RNase E mRNA processing substrate <-> RNase E processing product mRNA + a single-stranded RNA  (intracellular)
   Genes: MetaCyc_GH9O_666_MONOMER or MetaCyc_GH9O_1884_MONOMER or MetaCyc_GH9O_2337_MONOMER or MetaCyc_GH9O_4188_MONOMER

276. MNXR19661_i, EC 3.1.26.12
   RNase E degradation substrate mRNA <-> a single-stranded RNA  (intracellular)
   Genes: MetaCyc_GH9O_666_MONOMER or MetaCyc_GH9O_1884_MONOMER or MetaCyc_GH9O_2337_MONOMER or MetaCyc_GH9O_4188_MONOMER

277. MNXR24322_i, EC 3.1.26.12
   5S rRNA + 2 a single-stranded RNA <-> 9S rRNA  (intracellular)
   Genes: MetaCyc_GH9O_666_MONOMER or MetaCyc_GH9O_1884_MONOMER or MetaCyc_GH9O_2337_MONOMER or MetaCyc_GH9O_4188_MONOMER

278. MNXR24323_i, EC 3.1.26.12
   RNase G degradation substrate mRNA <-> 2 a single-stranded RNA  (intracellular)
   Genes: MetaCyc_GH9O_666_MONOMER or MetaCyc_GH9O_1884_MONOMER or MetaCyc_GH9O_2337_MONOMER or MetaCyc_GH9O_4188_MONOMER

279. MNXR19665_i, EC 3.1.26.5
   a tRNA precursor with a 5' extension and a short 3' extension <-> a single-stranded RNA + a tRNA precursor with a short 3' extension  (intracellular)
   Genes: MetaCyc_GH9O_666_MONOMER or MetaCyc_GH9O_1884_MONOMER or MetaCyc_GH9O_4188_MONOMER or MetaCyc_GH9O_4770_MONOMER

280. MNXR38000_i, EC 2.7.7.56
   ribonucleoside diphosphate + an uncharged tRNA <-> a tRNA precursor with a short 3' extension + phosphate  (intracellular)
   Genes: MetaCyc_GH9O_3989_MONOMER

281. MNXR38002_i, EC 3.1.13.5
   a tRNA precursor with a short 3' extension <-> an uncharged tRNA + a nucleoside monophosphate  (intracellular)
   Genes: MetaCyc_GH9O_1397_MONOMER

282. MNXR38004_i, EC 3.1.13.1
   a nucleoside monophosphate <-> mutated tRNA  (intracellular)
   Genes: MetaCyc_GH9O_1550_MONOMER

283. MNXR37948_i, EC 3.1.11.-
   DNA <-> a nucleoside monophosphate  (intracellular)
   Genes: MetaCyc_GH9O_3282_MONOMER

284. MNXR61639_i, EC 3.1.13.3
   H2O + oligonucleotide <-> a nucleoside monophosphate  (intracellular)
   Genes: MetaCyc_GH9O_5472_MONOMER

285. MNXR61640_i, EC 3.1.13.5
   a nucleoside monophosphate + polynucleotide <-> a tRNA precursor  (intracellular)
   Genes: MetaCyc_GH9O_1397_MONOMER